Pathway: Metabolic pathways - Shewanella violacea (part 4 of 8)
KEGG pathway svo01100
Organism: Shewanella violacea (Prokaryotes > Bacteria > other Gammaproteobacteria > Shewanella)
Derived from the reference map by orthology, which does not show that the pathway is active here.

[Glycine cleavage system (module M00621, complete in this genome)]
(4) From the substrate of step 2: Glycine + Tetrahydrofolate <=> Ammonia + 5,10-Methylenetetrahydrofolate. Glycine + Tetrahydrofolate + NAD+ <=> 5,10-Methylenetetrahydrofolate + Ammonia + CO2 + NADH + H+ (R01221, EC 1.4.1.27). Catalysed by glycine cleavage system P protein (glycine dehydrogenase): gcvP; dihydrolipoyl dehydrogenase: lpdA; glycine cleavage system T protein (aminomethyltransferase): gcvT; glycine cleavage system H protein: gcvH (SVI_3531).

[Galactose degradation, Leloir pathway, galactose => alpha-D-glucose-1P (module M00632, complete in this genome)]
(1) D-Galactose <=> alpha-D-Galactose (R10619, EC 5.1.3.3). Catalysed by aldose 1-epimerase: galM (SVI_3714).
(2) alpha-D-Galactose <=> alpha-D-Galactose 1-phosphate. ATP + alpha-D-Galactose <=> ADP + alpha-D-Galactose 1-phosphate (R01092, EC 2.7.1.6). Catalysed by galactokinase: galK (SVI_3713).
(3) alpha-D-Galactose 1-phosphate + UDP-glucose <=> UDP-alpha-D-galactose + D-Glucose 1-phosphate. UDP-glucose + alpha-D-Galactose 1-phosphate <=> D-Glucose 1-phosphate + UDP-alpha-D-galactose (R00955, EC 2.7.7.12). Catalysed by UDPglucose--hexose-1-phosphate uridylyltransferase: galT (SVI_1984).
(4) UDP-alpha-D-galactose <=> UDP-glucose. UDP-glucose <=> UDP-alpha-D-galactose (R00291, EC 5.1.3.2). Catalysed by UDP-glucose 4-epimerase: galE (SVI_1530).

[Leucine biosynthesis, 2-oxoisovalerate => 2-oxoisocaproate (module M00432, complete in this genome)]
(1) 3-Methyl-2-oxobutanoic acid + Acetyl-CoA <=> alpha-Isopropylmalate. alpha-Isopropylmalate + CoA <=> Acetyl-CoA + 3-Methyl-2-oxobutanoic acid + H2O (R01213, EC 2.3.3.13). Catalysed by 2-isopropylmalate synthase: leuA (SVI_4050).
(2) alpha-Isopropylmalate => (2R,3S)-3-Isopropylmalate. alpha-Isopropylmalate <=> 2-Isopropylmaleate + H2O (R03968, EC 4.2.1.33). Catalysed by 3-isopropylmalate/(R)-2-methylmalate dehydratase large subunit: leuC (SVI_4048); 3-isopropylmalate/(R)-2-methylmalate dehydratase small subunit: leuD (SVI_4047). Then: (2R,3S)-3-Isopropylmalate <=> 2-Isopropylmaleate + H2O (R04001, EC 4.2.1.33). Catalysed by 3-isopropylmalate/(R)-2-methylmalate dehydratase large subunit: leuC; 3-isopropylmalate/(R)-2-methylmalate dehydratase small subunit: leuD.
(3) (2R,3S)-3-Isopropylmalate <=> 4-Methyl-2-oxopentanoate. (2R,3S)-3-Isopropylmalate + NAD+ <=> (2S)-2-Isopropyl-3-oxosuccinate + NADH + H+ (R04426, EC 1.1.1.85). Catalysed by 3-isopropylmalate dehydrogenase: leuB (SVI_4049). Then: 4-Methyl-2-oxopentanoate + CO2 <=> (2S)-2-Isopropyl-3-oxosuccinate (R01652). Non-enzymatic.

[dTDP-L-Rha biosynthesis, Glc-1P => dTDP-L-Rha (module M00793, complete in this genome)]
(1) D-Glucose 1-phosphate <=> dTDP-glucose. dTTP + D-Glucose 1-phosphate <=> Diphosphate + dTDP-glucose (R02328, EC 2.7.7.24). Catalysed by glucose-1-phosphate thymidylyltransferase: rfbA (SVI_1481).
(2) dTDP-glucose <=> dTDP-4-oxo-6-deoxy-D-glucose. dTDP-glucose <=> dTDP-4-oxo-6-deoxy-D-glucose + H2O (R06513, EC 4.2.1.46). Catalysed by dTDP-glucose 4,6-dehydratase: rfbB (SVI_1480).
(3) dTDP-4-oxo-6-deoxy-D-glucose <=> dTDP-4-dehydro-beta-L-rhamnose (R06514, EC 5.1.3.13). Catalysed by dTDP-4-dehydrorhamnose 3,5-epimerase: rfbC (SVI_0099).
(4) dTDP-4-dehydro-beta-L-rhamnose <=> dTDP-L-rhamnose. dTDP-L-rhamnose + NADP+ <=> dTDP-4-dehydro-beta-L-rhamnose + NADPH + H+ (R02777, EC 1.1.1.133). Catalysed by dTDP-4-dehydrorhamnose reductase: rfbD (SVI_0098).

[Glycogen biosynthesis, glucose-1P => glycogen/starch (module M00854, complete in this genome)]
(1) D-Glucose 1-phosphate <=> UDP-glucose. UTP + D-Glucose 1-phosphate <=> Diphosphate + UDP-glucose (R00289, EC 2.7.7.9). Catalysed by UTP--glucose-1-phosphate uridylyltransferase: galU-1 (SVI_1497), galU-2 (SVI_1531).
(2) UDP-glucose <=> Amylose. Reaction R00292. No gene is listed for this step.
(3) From the substrate of step 1: D-Glucose 1-phosphate <=> ADP-glucose. ATP + D-Glucose 1-phosphate <=> Diphosphate + ADP-glucose (R00948, EC 2.7.7.27). Catalysed by glucose-1-phosphate adenylyltransferase: glgC (SVI_1078).
(4) ADP-glucose <=> Amylose. ADP-glucose + Amylose <=> ADP + Amylose (R02421, EC 2.4.1.21). Catalysed by starch synthase: glgA (SVI_1079).
(5) Amylose <=> Starch (R02110, EC 2.4.1.18). Catalysed by 1,4-alpha-glucan branching enzyme: glgB (SVI_1074).

[Lipoic acid biosynthesis, plants and bacteria, octanoyl-ACP => dihydrolipoyl-E2/H (module M00881, complete in this genome)]
(1) Octanoyl-[acp] <=> [Lipoyl-carrier protein E2]-N6-octanoyl-L-lysine. Octanoyl-[acp] + Lipoyl-carrier protein E2 <=> [Lipoyl-carrier protein E2]-N6-octanoyl-L-lysine + Acyl-carrier protein (R12427, EC 2.3.1.181). Catalysed by lipoyl(octanoyl) transferase: lipB (SVI_3412).
(2) [Lipoyl-carrier protein E2]-N6-octanoyl-L-lysine <=> Enzyme N6-(dihydrolipoyl)lysine. [Lipoyl-carrier protein E2]-N6-octanoyl-L-lysine + [Fe-S] cluster scaffold protein carrying a [4Fe-4S]2+ cluster + 2 S-Adenosyl-L-methionine + 2 Reduced [2Fe-2S] ferredoxin + 8 H+ <=> Enzyme N6-(dihydrolipoyl)lysine + [Fe-S] cluster scaffold protein + 2 Hydrogen sulfide + 4 Fe2+ + 2 L-Methionine + 2 5'-Deoxyadenosine + 2 Oxidized [2Fe-2S] ferredoxin (R12423, EC 2.8.1.8). Catalysed by lipoyl synthase: lipA (SVI_3413).
(3) From the substrate of step 1: Octanoyl-[acp] <=> [Glycine cleavage system H]-N6-octanoyl-L-lysine. Octanoyl-[acp] + Glycine cleavage system H <=> [Glycine cleavage system H]-N6-octanoyl-L-lysine + Acyl-carrier protein (R12428, EC 2.3.1.181). Catalysed by lipoyl(octanoyl) transferase: lipB.
(4) [Glycine cleavage system H]-N6-octanoyl-L-lysine <=> Dihydrolipoylprotein. [Glycine cleavage system H]-N6-octanoyl-L-lysine + [Fe-S] cluster scaffold protein carrying a [4Fe-4S]2+ cluster + 2 S-Adenosyl-L-methionine + 2 Reduced [2Fe-2S] ferredoxin + 8 H+ <=> Dihydrolipoylprotein + [Fe-S] cluster scaffold protein + 2 Hydrogen sulfide + 4 Fe2+ + 2 L-Methionine + 2 5'-Deoxyadenosine + 2 Oxidized [2Fe-2S] ferredoxin (R12424, EC 2.8.1.8). Catalysed by lipoyl synthase: lipA.

[Hydroxyproline degradation, trans-4-hydroxy-L-proline => 2-oxoglutarate (module M00948, complete in this genome)]
(1) Hydroxyproline <=> cis-4-Hydroxy-D-proline (R03296, EC 5.1.1.8). Catalysed by 4-hydroxyproline epimerase: SVI_1709.
(2) cis-4-Hydroxy-D-proline <=> 1-Pyrroline-4-hydroxy-2-carboxylate. cis-4-Hydroxy-D-proline + Acceptor <=> 1-Pyrroline-4-hydroxy-2-carboxylate + Reduced acceptor (R11428, EC 1.5.99.-). Catalysed by D-hydroxyproline dehydrogenase: dadA (SVI_1712).
(3) 1-Pyrroline-4-hydroxy-2-carboxylate <=> 2,5-Dioxopentanoate. 1-Pyrroline-4-hydroxy-2-carboxylate + H2O <=> 2,5-Dioxopentanoate + Ammonia (R02280, EC 3.5.4.22). Catalysed by 1-pyrroline-4-hydroxy-2-carboxylate deaminase: dapA-1 (SVI_1710).
(4) 2,5-Dioxopentanoate <=> 2-Oxoglutarate. 2,5-Dioxopentanoate + NADP+ + H2O <=> 2-Oxoglutarate + NADPH + H+ (R00264, EC 1.2.1.26). Catalysed by 2,5-dioxopentanoate dehydrogenase: SVI_1708.

[UDP-MurNAc biosynthesis, anhMurNAc => UDP-MurNAc (module M00996, complete in this genome)]
(1) 1,6-Anhydro-N-acetyl-beta-muramate <=> N-Acetylmuramic acid 6-phosphate. ATP + 1,6-Anhydro-N-acetyl-beta-muramate + H2O <=> ADP + N-Acetylmuramic acid 6-phosphate (R12755, EC 2.7.1.170). Catalysed by anhydro-N-acetylmuramic acid kinase: SVI_0904.
(2) N-Acetylmuramic acid 6-phosphate <=> N-Acetylmuramate. N-Acetylmuramic acid 6-phosphate + H2O <=> N-Acetylmuramate + Orthophosphate (R11785, EC 3.1.3.105). Catalysed by N-acetyl-D-muramate 6-phosphate phosphatase: SVI_2066.
(3) N-Acetylmuramate <=> N-Acetylmuramic acid alpha-1-phosphate. N-Acetylmuramate + ATP <=> N-Acetylmuramic acid alpha-1-phosphate + ADP (R11024, EC 2.7.1.221). Catalysed by N-acetylmuramate 1-kinase: SVI_0801.
(4) N-Acetylmuramic acid alpha-1-phosphate <=> UDP-N-acetylmuramate. N-Acetylmuramic acid alpha-1-phosphate + UTP <=> UDP-N-acetylmuramate + Diphosphate (R11025, EC 2.7.7.99). Catalysed by N-acetyl-alpha-D-muramate 1-phosphate uridylyltransferase: SVI_0802.

[Serine biosynthesis, glycerate-3P => serine (module M00020, complete in this genome)]
(1) 3-Phospho-D-glycerate <=> 3-Phosphonooxypyruvate. 3-Phospho-D-glycerate + NAD+ <=> 3-Phosphonooxypyruvate + NADH + H+ (R01513, EC 1.1.1.95). Catalysed by D-3-phosphoglycerate dehydrogenase / 2-oxoglutarate reductase: serA (SVI_3665).
(2) 3-Phosphonooxypyruvate <=> O-Phospho-L-serine. O-Phospho-L-serine + 2-Oxoglutarate <=> 3-Phosphonooxypyruvate + L-Glutamate (R04173, EC 2.6.1.52). Catalysed by phosphoserine aminotransferase: serC.
(3) O-Phospho-L-serine <=> L-Serine. O-Phospho-L-serine + H2O <=> L-Serine + Orthophosphate (R00582, EC 3.1.3.3). Catalysed by phosphoserine phosphatase: serB (SVI_3271).

[Phenylalanine biosynthesis, chorismate => phenylpyruvate => phenylalanine (module M00024, complete in this genome)]
(1) Chorismate <=> Prephenate (R01715, EC 5.4.99.5). Catalysed by chorismate mutase / prephenate dehydratase: pheA (SVI_0965); chorismate mutase / prephenate dehydrogenase: tyrA (SVI_0961).
(2) Prephenate <=> Phenylpyruvate. Prephenate <=> Phenylpyruvate + H2O + CO2 (R01373, EC 4.2.1.51). Catalysed by chorismate mutase / prephenate dehydratase: pheA.
(3) Phenylpyruvate <=> L-Phenylalanine. L-Phenylalanine + 2-Oxoglutarate <=> Phenylpyruvate + L-Glutamate (R00694, EC 2.6.1.1, 2.6.1.57, 2.6.1.9). Catalysed by aspartate aminotransferase: aspC-1; histidinol-phosphate aminotransferase: hisC; aromatic-amino-acid transaminase: aspC-2.

[Proline biosynthesis, glutamate => proline (module M00015, complete in this genome)]
(1) L-Glutamate <=> L-Glutamyl 5-phosphate. ATP + L-Glutamate <=> ADP + L-Glutamyl 5-phosphate (R00239, EC 2.7.2.11). Catalysed by glutamate 5-kinase: proB (SVI_3320).
(2) L-Glutamyl 5-phosphate <=> L-Glutamate 5-semialdehyde. L-Glutamate 5-semialdehyde + Orthophosphate + NADP+ <=> L-Glutamyl 5-phosphate + NADPH + H+ (R03313, EC 1.2.1.41). Catalysed by glutamate-5-semialdehyde dehydrogenase: proA (SVI_3319).
(3) L-Glutamate 5-semialdehyde <=> (S)-1-Pyrroline-5-carboxylate. L-Glutamate 5-semialdehyde <=> (S)-1-Pyrroline-5-carboxylate + H2O (R03314). Non-enzymatic.
(4) (S)-1-Pyrroline-5-carboxylate <=> L-Proline. L-Proline + NADP+ <=> (S)-1-Pyrroline-5-carboxylate + NADPH + H+ (R01251, EC 1.5.1.2). Catalysed by pyrroline-5-carboxylate reductase: proC (SVI_1042).

[Betaine biosynthesis, choline => betaine (module M00555, complete in this genome)]
(1) Choline <=> Betaine aldehyde. Choline + Acceptor <=> Betaine aldehyde + Reduced acceptor (R01025, EC 1.1.99.1). Catalysed by choline dehydrogenase: betA (SVI_1654).
(2) Betaine aldehyde <=> Betaine. Betaine aldehyde + NAD+ + H2O <=> Betaine + NADH + 2 H+ (R02565, EC 1.2.1.8). Catalysed by betaine-aldehyde dehydrogenase: betB (SVI_1655). Alternatively: Betaine aldehyde + NADP+ + H2O <=> Betaine + NADPH + 2 H+ (R02566, EC 1.2.1.8). Catalysed by betaine-aldehyde dehydrogenase: betB.

[Dissimilatory nitrate reduction, nitrate => ammonia (module M00530, complete in this genome)]
(1) Nitrate <=> Nitrite. Nitrite + Acceptor + H2O <=> Nitrate + Reduced acceptor (R00798, EC 1.7.99.-). Catalysed by nitrate reductase (cytochrome): napA (SVI_2424); nitrate reductase (cytochrome), electron transfer subunit: napB (SVI_2423). Alternatively: 2 Ferrocytochrome + Nitrate <=> 2 Ferricytochrome + Nitrite + H2O (R03071, EC 1.9.6.1). Catalysed by nitrate reductase (cytochrome): napA.
(2) Nitrite <=> Ammonia. Ammonia + 3 NAD+ + 2 H2O <=> Nitrite + 3 NADH + 3 H+ (R00787, EC 1.7.1.15). Catalysed by nitrite reductase (NADH) large subunit: nirB-1 (SVI_2699), nirB-2 (SVI_3519); nitrite reductase (NADH) small subunit: nirD-1 (SVI_2698), nirD-2 (SVI_3520).

[Phosphatidylethanolamine (PE) biosynthesis, PA => PS => PE (module M00093, complete in this genome)]
(1) Phosphatidate <=> CDP-diacylglycerol. CTP + Phosphatidate <=> Diphosphate + CDP-diacylglycerol (R01799, EC 2.7.7.41). Catalysed by phosphatidate cytidylyltransferase: cdsA (SVI_1237).
(2) CDP-diacylglycerol <=> Phosphatidylserine. CDP-diacylglycerol + L-Serine <=> CMP + Phosphatidylserine (R01800, EC 2.7.8.8). Catalysed by CDP-diacylglycerol---serine O-phosphatidyltransferase: pssA (SVI_2085); CDP-diacylglycerol---serine O-phosphatidyltransferase: SVI_3421.
(3) Phosphatidylserine <=> Phosphatidylethanolamine. Phosphatidylserine <=> Phosphatidylethanolamine + CO2 (R02055, EC 4.1.1.65). Catalysed by phosphatidylserine decarboxylase: psd (SVI_0477).

[Cysteine biosynthesis, serine => cysteine (module M00021, complete in this genome)]
(1) L-Serine <=> O-Acetyl-L-serine. L-Serine + Acetyl-CoA <=> O-Acetyl-L-serine + CoA (R00586, EC 2.3.1.30). Catalysed by serine O-acetyltransferase: cysE-1 (SVI_1589), cysE-2 (SVI_3874).
(2) O-Acetyl-L-serine + Hydrogen sulfide <=> L-Cysteine. O-Acetyl-L-serine + Hydrogen sulfide <=> L-Cysteine + Acetate (R00897, EC 2.5.1.47). Catalysed by cysteine synthase: cysK (SVI_1647), SVI_2329.

[Glutathione biosynthesis, glutamate => glutathione (module M00118, complete in this genome)]
(1) L-Glutamate <=> gamma-L-Glutamyl-L-cysteine. ATP + L-Glutamate + L-Cysteine <=> ADP + Orthophosphate + gamma-L-Glutamyl-L-cysteine (R00894, EC 6.3.2.2). Catalysed by glutamate---cysteine ligase: gshA (SVI_3152).
(2) gamma-L-Glutamyl-L-cysteine <=> Glutathione. ATP + gamma-L-Glutamyl-L-cysteine + Glycine <=> ADP + Orthophosphate + Glutathione (R00497, EC 6.3.2.3). Catalysed by glutathione synthase: gshB (SVI_3687); glutathione synthase: SVI_3488.

[Phosphate acetyltransferase-acetate kinase pathway, acetyl-CoA => acetate (module M00579, complete in this genome)]
(1) Acetyl-CoA <=> Acetyl phosphate. Acetyl-CoA + Orthophosphate <=> CoA + Acetyl phosphate (R00230, EC 2.3.1.8). Catalysed by phosphate acetyltransferase: pta (SVI_1620).
(2) Acetyl phosphate <=> Acetate. ATP + Acetate <=> ADP + Acetyl phosphate (R00315, EC 2.7.2.1). Catalysed by acetate kinase: ackA (SVI_1621).

[Proline degradation, proline => glutamate (module M00970, complete in this genome)]
(1) L-Proline <=> (S)-1-Pyrroline-5-carboxylate. L-Proline + Quinone <=> (S)-1-Pyrroline-5-carboxylate + Hydroquinone (R01253, EC 1.5.5.2). Catalysed by RHH-type transcriptional regulator, proline utilization regulon repressor / proline dehydrogenase / delta 1-pyrroline-5-carboxylate dehydrogenase: SVI_0529.
(2) (S)-1-Pyrroline-5-carboxylate <=> L-Glutamate 5-semialdehyde. L-Glutamate 5-semialdehyde <=> (S)-1-Pyrroline-5-carboxylate + H2O (R03314). Non-enzymatic.
(3) L-Glutamate 5-semialdehyde <=> L-Glutamate. L-Glutamate 5-semialdehyde + NADP+ + H2O <=> L-Glutamate + NADPH + H+ (R13148, EC 1.2.1.88). Catalysed by RHH-type transcriptional regulator, proline utilization regulon repressor / proline dehydrogenase / delta 1-pyrroline-5-carboxylate dehydrogenase: SVI_0529.

[GDP-L-Fuc biosynthesis, GDP-Man => GDP-L-Fuc (module M01016, complete in this genome)]
(1) GDP-mannose <=> GDP-4-dehydro-6-deoxy-D-mannose. GDP-mannose <=> GDP-4-dehydro-6-deoxy-D-mannose + H2O (R00888, EC 4.2.1.47). Catalysed by GDPmannose 4,6-dehydratase: gmd-1 (SVI_1471), gmd-2 (SVI_1477), gmd-3 (SVI_1478).
(2) GDP-4-dehydro-6-deoxy-D-mannose <=> GDP-L-fucose. GDP-L-fucose + NADP+ <=> GDP-4-dehydro-6-deoxy-D-mannose + NADPH + H+ (R05692, EC 1.1.1.271). Catalysed by GDP-L-fucose synthase: fcl (SVI_1479).

[UDP-GlcA/GalA biosynthesis, UDP-Glc => UDP-GlcA => UDP-GalA (module M00999, complete in this genome)]
(1) UDP-glucose <=> UDP-glucuronate. UDP-glucose + H2O + 2 NAD+ <=> UDP-glucuronate + 2 NADH + 2 H+ (R00286, EC 1.1.1.22). Catalysed by UDPglucose 6-dehydrogenase: ugd (SVI_1495).
(2) UDP-glucuronate <=> UDP-D-galacturonate (R01385, EC 5.1.3.6). Catalysed by UDP-glucuronate 4-epimerase: SVI_1494.

[UDP-ManNAcA biosynthesis, UDP-GlcNAc => UDP-ManNAcA (module M01014, complete in this genome)]
(1) UDP-N-acetyl-alpha-D-glucosamine <=> UDP-N-acetyl-D-mannosamine (R00420, EC 5.1.3.14). Catalysed by UDP-N-acetylglucosamine 2-epimerase (non-hydrolysing): wecB (SVI_0618).
(2) UDP-N-acetyl-D-mannosamine <=> UDP-N-acetyl-D-mannosaminouronate. UDP-N-acetyl-D-mannosamine + 2 NAD+ + H2O <=> UDP-N-acetyl-D-mannosaminouronate + 2 NADH + 2 H+ (R03317, EC 1.1.1.336). Catalysed by UDP-N-acetyl-D-mannosaminuronic acid dehydrogenase: wecC (SVI_0619).

[Reductive pentose phosphate cycle (Calvin cycle) (module M00165, partly present)]
(1) CO2 + D-Ribulose 1,5-bisphosphate <=> 3-Phospho-D-glycerate. Reaction R00024. No gene is listed for this step.
(2) 3-Phospho-D-glycerate <=> 3-Phospho-D-glyceroyl phosphate. Reaction R01512 (pgk), as in step 3 of module M00002.
(3) 3-Phospho-D-glyceroyl phosphate <=> D-Glyceraldehyde 3-phosphate. Reaction R01061 (gapA-2, gapA-3), as in step 2 of module M00002.
(4) D-Glyceraldehyde 3-phosphate <=> Glycerone phosphate. Reaction R01015 (tpiA), as in step 1 of module M00002.
(5) D-Glyceraldehyde 3-phosphate + Glycerone phosphate <=> D-Fructose 1,6-bisphosphate. D-Fructose 1,6-bisphosphate <=> Glycerone phosphate + D-Glyceraldehyde 3-phosphate (R01068, EC 4.1.2.13). Catalysed by fructose-bisphosphate aldolase, class II: fba (SVI_0717).
(6) D-Fructose 1,6-bisphosphate <=> D-Fructose 6-phosphate. D-Fructose 1,6-bisphosphate + H2O <=> D-Fructose 6-phosphate + Orthophosphate (R00762, EC 3.1.3.11). Catalysed by fructose-1,6-bisphosphatase I: fbp (SVI_3600).
(7) D-Fructose 6-phosphate + D-Glyceraldehyde 3-phosphate <=> D-Erythrose 4-phosphate + D-Xylulose 5-phosphate. Reaction R01067 (tkt), as in step 8 of module M00004.
(8) D-Erythrose 4-phosphate + Glycerone phosphate <=> Sedoheptulose 1,7-bisphosphate. Sedoheptulose 1,7-bisphosphate <=> Glycerone phosphate + D-Erythrose 4-phosphate (R01829, EC 4.1.2.13). Catalysed by fructose-bisphosphate aldolase, class II: fba.
(9) From the product of step 7: D-Erythrose 4-phosphate + D-Fructose 6-phosphate <=> Sedoheptulose 7-phosphate + D-Glyceraldehyde 3-phosphate. Reaction R08575 (tal), as in step 7 of module M00004.
(10) From the product of step 8: Sedoheptulose 1,7-bisphosphate <=> Sedoheptulose 7-phosphate. Reaction R01845. No gene is listed for this step.
(11) Sedoheptulose 7-phosphate + D-Glyceraldehyde 3-phosphate <=> D-Ribose 5-phosphate + D-Xylulose 5-phosphate. Reaction R01641 (tkt), as in step 6 of module M00004.
(12) D-Ribose 5-phosphate <=> D-Ribulose 5-phosphate. Reaction R01056 (rpiA), as in step 5 of module M00004.
(13) From the product of step 11: D-Xylulose 5-phosphate <=> D-Ribulose 5-phosphate. Reaction R01529 (rpe), as in step 4 of module M00004.
(14) D-Ribulose 5-phosphate <=> D-Ribulose 1,5-bisphosphate. ATP + D-Ribulose 5-phosphate <=> ADP + D-Ribulose 1,5-bisphosphate (R01523, EC 2.7.1.19). Catalysed by phosphoribulokinase: prkB (SVI_0507).

[De novo purine biosynthesis, PRPP + glutamine => IMP (module M00048, partly present)]
(1) 5-Phospho-alpha-D-ribose 1-diphosphate + L-Glutamine <=> 5-Phosphoribosylamine. 5-Phosphoribosylamine + Diphosphate + L-Glutamate <=> L-Glutamine + 5-Phospho-alpha-D-ribose 1-diphosphate + H2O (R01072, EC 2.4.2.14). Catalysed by amidophosphoribosyltransferase: purF (SVI_2873).
(2) 5-Phosphoribosylamine <=> 5'-Phosphoribosylglycinamide. ATP + 5-Phosphoribosylamine + Glycine <=> ADP + Orthophosphate + 5'-Phosphoribosylglycinamide (R04144, EC 6.3.4.13). Catalysed by phosphoribosylamine---glycine ligase: purD (SVI_3902).
(3) 5'-Phosphoribosylglycinamide <=> 5'-Phosphoribosyl-N-formylglycinamide. 10-Formyltetrahydrofolate + 5'-Phosphoribosylglycinamide <=> Tetrahydrofolate + 5'-Phosphoribosyl-N-formylglycinamide (R04325, EC 2.1.2.2). Catalysed by phosphoribosylglycinamide formyltransferase 1: purN (SVI_1778).
(4) 5'-Phosphoribosyl-N-formylglycinamide <=> 2-(Formamido)-N1-(5'-phosphoribosyl)acetamidine. ATP + 5'-Phosphoribosyl-N-formylglycinamide + L-Glutamine + H2O <=> ADP + Orthophosphate + 2-(Formamido)-N1-(5'-phosphoribosyl)acetamidine + L-Glutamate (R04463, EC 6.3.5.3). Catalysed by phosphoribosylformylglycinamidine synthase: purL (SVI_1387).
(5) 2-(Formamido)-N1-(5'-phosphoribosyl)acetamidine <=> Aminoimidazole ribotide. ATP + 2-(Formamido)-N1-(5'-phosphoribosyl)acetamidine <=> ADP + Orthophosphate + Aminoimidazole ribotide (R04208, EC 6.3.3.1). Catalysed by phosphoribosylformylglycinamidine cyclo-ligase: purM (SVI_1779).
(6) Aminoimidazole ribotide <=> 5-Carboxyamino-1-(5-phospho-D-ribosyl)imidazole. Reaction R07404. No gene is listed for this step.
(7) 5-Carboxyamino-1-(5-phospho-D-ribosyl)imidazole <=> 1-(5-Phospho-D-ribosyl)-5-amino-4-imidazolecarboxylate (R07405, EC 5.4.99.18). Catalysed by 5-(carboxyamino)imidazole ribonucleotide mutase: purE (SVI_3148).
(8) 1-(5-Phospho-D-ribosyl)-5-amino-4-imidazolecarboxylate <=> 1-(5'-Phosphoribosyl)-5-amino-4-(N-succinocarboxamide)-imidazole. ATP + 1-(5-Phospho-D-ribosyl)-5-amino-4-imidazolecarboxylate + L-Aspartate <=> ADP + Orthophosphate + 1-(5'-Phosphoribosyl)-5-amino-4-(N-succinocarboxamide)-imidazole (R04591, EC 6.3.2.6). Catalysed by phosphoribosylaminoimidazole-succinocarboxamide synthase: purC (SVI_2497).
(9) 1-(5'-Phosphoribosyl)-5-amino-4-(N-succinocarboxamide)-imidazole <=> 1-(5'-Phosphoribosyl)-5-amino-4-imidazolecarboxamide. 1-(5'-Phosphoribosyl)-5-amino-4-(N-succinocarboxamide)-imidazole <=> Fumarate + 1-(5'-Phosphoribosyl)-5-amino-4-imidazolecarboxamide (R04559, EC 4.3.2.2). Catalysed by adenylosuccinate lyase: purB.
(10) 1-(5'-Phosphoribosyl)-5-amino-4-imidazolecarboxamide <=> 1-(5'-Phosphoribosyl)-5-formamido-4-imidazolecarboxamide. 10-Formyltetrahydrofolate + 1-(5'-Phosphoribosyl)-5-amino-4-imidazolecarboxamide <=> Tetrahydrofolate + 1-(5'-Phosphoribosyl)-5-formamido-4-imidazolecarboxamide (R04560, EC 2.1.2.3). Catalysed by phosphoribosylaminoimidazolecarboxamide formyltransferase / IMP cyclohydrolase: purH (SVI_3901).
(11) 1-(5'-Phosphoribosyl)-5-formamido-4-imidazolecarboxamide <=> IMP. IMP + H2O <=> 1-(5'-Phosphoribosyl)-5-formamido-4-imidazolecarboxamide (R01127, EC 3.5.4.10). Catalysed by phosphoribosylaminoimidazolecarboxamide formyltransferase / IMP cyclohydrolase: purH.

[Reductive citrate cycle (Arnon-Buchanan cycle) (module M00173, partly present)]
(1) Acetyl-CoA <=> Pyruvate. Reaction R01196 or R10866. No gene is listed for this step.
(2) Pyruvate <=> Phosphoenolpyruvate. ATP + Pyruvate + H2O <=> AMP + Phosphoenolpyruvate + Orthophosphate (R00199, EC 2.7.9.2). Catalysed by pyruvate, water dikinase: ppsA (SVI_1811).
(3) Phosphoenolpyruvate <=> Oxaloacetate. Orthophosphate + Oxaloacetate <=> H2O + Phosphoenolpyruvate + CO2 (R00345, EC 4.1.1.31). Catalysed by phosphoenolpyruvate carboxylase: ppc (SVI_4020).
(4) Oxaloacetate <=> (S)-Malate. Reaction R00342 (mdh), as in step 10 of module M00009.
(5) (S)-Malate <=> Fumarate. Reaction R01082 (SVI_2017, fumC), as in step 9 of module M00009.
(6) Fumarate <=> Succinate. Reaction R02164 (sdhA, sdhB, sdhC, sdhD), as in step 8 of module M00009.
(7) Succinate <=> Succinyl-CoA. Reaction R00405 (sucD, sucC), as in step 7 of module M00009.
(8) Succinyl-CoA <=> 2-Oxoglutarate. Reaction R01197. No gene is listed for this step.
(9) 2-Oxoglutarate <=> Isocitrate. Reaction R00267 (icd), as in step 3 of module M00009.
(10) Isocitrate <=> cis-Aconitate. Reaction R01900 (acnB), as in step 2 of module M00009.
(11) cis-Aconitate <=> Citrate. Reaction R01325 (acnB), as in step 2 of module M00009.
(12) Citrate <=> (3S)-Citryl-CoA. Reaction R01322. No gene is listed for this step.
(13) (3S)-Citryl-CoA <=> Oxaloacetate + Acetyl-CoA. Reaction R00354. No gene is listed for this step.

[C5 isoprenoid biosynthesis, non-mevalonate pathway (module M00096, partly present)]
(1) D-Glyceraldehyde 3-phosphate + Pyruvate <=> 1-Deoxy-D-xylulose 5-phosphate. Pyruvate + D-Glyceraldehyde 3-phosphate <=> 1-Deoxy-D-xylulose 5-phosphate + CO2 (R05636, EC 2.2.1.7). Catalysed by 1-deoxy-D-xylulose-5-phosphate synthase: dxs (SVI_1119).
(2) 1-Deoxy-D-xylulose 5-phosphate <=> 2-C-Methyl-D-erythritol 4-phosphate. 2-C-Methyl-D-erythritol 4-phosphate + NADP+ <=> 1-Deoxy-D-xylulose 5-phosphate + NADPH + H+ (R05688, EC 1.1.1.267). Catalysed by 1-deoxy-D-xylulose-5-phosphate reductoisomerase: dxr (SVI_1238).
(3) 2-C-Methyl-D-erythritol 4-phosphate <=> 4-(Cytidine 5'-diphospho)-2-C-methyl-D-erythritol. 2-C-Methyl-D-erythritol 4-phosphate + CTP <=> 4-(Cytidine 5'-diphospho)-2-C-methyl-D-erythritol + Diphosphate (R05633, EC 2.7.7.60). Catalysed by 2-C-methyl-D-erythritol 4-phosphate cytidylyltransferase: ispD (SVI_3173).
(4) 4-(Cytidine 5'-diphospho)-2-C-methyl-D-erythritol <=> 2-Phospho-4-(cytidine 5'-diphospho)-2-C-methyl-D-erythritol. 4-(Cytidine 5'-diphospho)-2-C-methyl-D-erythritol + ATP <=> 2-Phospho-4-(cytidine 5'-diphospho)-2-C-methyl-D-erythritol + ADP (R05634, EC 2.7.1.148). Catalysed by 4-diphosphocytidyl-2-C-methyl-D-erythritol kinase: ispE (SVI_3385).
(5) 2-Phospho-4-(cytidine 5'-diphospho)-2-C-methyl-D-erythritol <=> 2-C-Methyl-D-erythritol 2,4-cyclodiphosphate. 2-Phospho-4-(cytidine 5'-diphospho)-2-C-methyl-D-erythritol <=> 2-C-Methyl-D-erythritol 2,4-cyclodiphosphate + CMP (R05637, EC 4.6.1.12). Catalysed by 2-C-methyl-D-erythritol 2,4-cyclodiphosphate synthase: ispF (SVI_3172).
(6) 2-C-Methyl-D-erythritol 2,4-cyclodiphosphate <=> 1-Hydroxy-2-methyl-2-butenyl 4-diphosphate. 2-C-Methyl-D-erythritol 2,4-cyclodiphosphate + 2 Reduced ferredoxin <=> 1-Hydroxy-2-methyl-2-butenyl 4-diphosphate + H2O + 2 Oxidized ferredoxin (R08689, EC 1.17.7.1). Catalysed by (E)-4-hydroxy-3-methylbut-2-enyl-diphosphate synthase: ispG (SVI_1375). Alternatively: 1-Hydroxy-2-methyl-2-butenyl 4-diphosphate + H2O + Oxidized flavodoxin <=> 2-C-Methyl-D-erythritol 2,4-cyclodiphosphate + Reduced flavodoxin (R10859, EC 1.17.7.3). Catalysed by (E)-4-hydroxy-3-methylbut-2-enyl-diphosphate synthase: ispG.
(7) 1-Hydroxy-2-methyl-2-butenyl 4-diphosphate <=> Isopentenyl diphosphate. 1-Hydroxy-2-methyl-2-butenyl 4-diphosphate + 2 Reduced ferredoxin + 2 H+ <=> Isopentenyl diphosphate + 2 Oxidized ferredoxin + H2O (R05884, EC 1.17.7.4). Catalysed by 4-hydroxy-3-methylbut-2-en-1-yl diphosphate reductase: ispH (SVI_1005).
(8) Isopentenyl diphosphate <=> Dimethylallyl diphosphate. Reaction R01123. No gene is listed for this step.

[Pimeloyl-ACP biosynthesis, BioC-BioH pathway, malonyl-ACP => pimeloyl-ACP (module M00572, partly present)]
(1) Malonyl-[acyl-carrier protein] <=> Malonyl-[acp] methyl ester. S-Adenosyl-L-methionine + Malonyl-[acyl-carrier protein] <=> S-Adenosyl-L-homocysteine + Malonyl-[acp] methyl ester (R09543, EC 2.1.1.197). Catalysed by malonyl-CoA O-methyltransferase: bioC (SVI_2707).
(2) Malonyl-[acp] methyl ester <=> 3-Ketoglutaryl-[acp] methyl ester. Malonyl-[acp] methyl ester + Malonyl-[acyl-carrier protein] <=> 3-Ketoglutaryl-[acp] methyl ester + CO2 + Acyl-carrier protein (R10115, EC 2.3.1.179, 2.3.1.41). Catalysed by 3-oxoacyl-[acyl-carrier-protein] synthase I: fabB, SVI_4104; 3-oxoacyl-[acyl-carrier-protein] synthase II: fabF-1, fabF-2.
(3) 3-Ketoglutaryl-[acp] methyl ester <=> 3-Hydroxyglutaryl-[acp] methyl ester. 3-Ketoglutaryl-[acp] methyl ester + NADPH + H+ <=> 3-Hydroxyglutaryl-[acp] methyl ester + NADP+ (R10116, EC 1.1.1.100). Catalysed by 3-oxoacyl-[acyl-carrier protein] reductase: fabG-1, SVI_3097, fabG-2.
(4) 3-Hydroxyglutaryl-[acp] methyl ester <=> Enoylglutaryl-[acp] methyl ester. 3-Hydroxyglutaryl-[acp] methyl ester <=> Enoylglutaryl-[acp] methyl ester + H2O (R10117, EC 4.2.1.59). Catalysed by 3-hydroxyacyl-[acyl-carrier-protein] dehydratase: fabZ.
(5) Enoylglutaryl-[acp] methyl ester <=> Glutaryl-[acp] methyl ester. Reaction R10118. No gene is listed for this step.
(6) Glutaryl-[acp] methyl ester <=> 3-Ketopimeloyl-[acp] methyl ester. Glutaryl-[acp] methyl ester + Malonyl-[acyl-carrier protein] <=> 3-Ketopimeloyl-[acp] methyl ester + CO2 + Acyl-carrier protein (R10119, EC 2.3.1.179, 2.3.1.41). Catalysed by 3-oxoacyl-[acyl-carrier-protein] synthase I: fabB, SVI_4104; 3-oxoacyl-[acyl-carrier-protein] synthase II: fabF-1, fabF-2.
(7) 3-Ketopimeloyl-[acp] methyl ester <=> 3-Hydroxypimeloyl-[acp] methyl ester. 3-Ketopimeloyl-[acp] methyl ester + NADPH + H+ <=> 3-Hydroxypimeloyl-[acp] methyl ester + NADP+ (R10120, EC 1.1.1.100). Catalysed by 3-oxoacyl-[acyl-carrier protein] reductase: fabG-1, SVI_3097, fabG-2.
(8) 3-Hydroxypimeloyl-[acp] methyl ester <=> Enoylpimeloyl-[acp] methyl ester. 3-Hydroxypimeloyl-[acp] methyl ester <=> Enoylpimeloyl-[acp] methyl ester + H2O (R10121, EC 4.2.1.59). Catalysed by 3-hydroxyacyl-[acyl-carrier-protein] dehydratase: fabZ.
(9) Enoylpimeloyl-[acp] methyl ester <=> Pimeloyl-[acyl-carrier protein] methyl ester. Reaction R10122. No gene is listed for this step.
(10) Pimeloyl-[acyl-carrier protein] methyl ester <=> Pimeloyl-[acyl-carrier protein]. Pimeloyl-[acyl-carrier protein] methyl ester + H2O <=> Pimeloyl-[acyl-carrier protein] + Methanol (R09725, EC 3.1.1.85). Catalysed by pimeloyl-[acyl-carrier protein] methyl ester esterase: bioH (SVI_0168).

[Formaldehyde assimilation, serine pathway (module M00346, partly present)]
(1) Glycine <=> L-Serine. Reaction R00945 (glyA), as in step 1 of module M00140.
(2) L-Serine <=> Hydroxypyruvate. L-Serine + Glyoxylate <=> Hydroxypyruvate + Glycine (R00588, EC 2.6.1.45). Catalysed by alanine-glyoxylate transaminase / serine-glyoxylate transaminase / serine-pyruvate transaminase: SVI_3863.
(3) Hydroxypyruvate <=> D-Glycerate. D-Glycerate + NAD+ <=> Hydroxypyruvate + NADH + H+ (R01388, EC 1.1.1.29). Catalysed by glycerate dehydrogenase: hprA (SVI_0804).
(4) D-Glycerate <=> 2-Phospho-D-glycerate. D-Glycerate + ATP <=> 2-Phospho-D-glycerate + ADP (R08572, EC 2.7.1.165). Catalysed by glycerate 2-kinase: glxK (SVI_3020).
(5) 2-Phospho-D-glycerate <=> Phosphoenolpyruvate. Reaction R00658 (eno), as in step 5 of module M00002.
(6) Phosphoenolpyruvate <=> Oxaloacetate. Reaction R00345 (ppc), as in step 3 of module M00173.
(7) Oxaloacetate <=> (S)-Malate. Reaction R00342 (mdh), as in step 10 of module M00009.
(8) (S)-Malate <=> L-Malyl-CoA. Reaction R01256. No gene is listed for this step.
(9) L-Malyl-CoA <=> Glyoxylate. Reaction R00473. No gene is listed for this step.
(10) Glyoxylate <=> Glycine. Reaction R00588 (SVI_3863), as in step 2 of module M00346.

[De novo pyrimidine biosynthesis, glutamine (+ PRPP) => UMP (module M00051, partly present)]
(1) L-Glutamine <=> Carbamoyl phosphate. 2 ATP + L-Glutamine + HCO3- + H2O <=> 2 ADP + Orthophosphate + L-Glutamate + Carbamoyl phosphate (R00575, EC 6.3.5.5). Catalysed by carbamoyl-phosphate synthase large subunit: carB (SVI_3305); carbamoyl-phosphate synthase small subunit: carA (SVI_3306).
(2) Carbamoyl phosphate <=> N-Carbamoyl-L-aspartate. Carbamoyl phosphate + L-Aspartate <=> Orthophosphate + N-Carbamoyl-L-aspartate (R01397, EC 2.1.3.2). Catalysed by aspartate carbamoyltransferase catalytic subunit: pyrB (SVI_0896).
(3) N-Carbamoyl-L-aspartate <=> (S)-Dihydroorotate. (S)-Dihydroorotate + H2O <=> N-Carbamoyl-L-aspartate (R01993, EC 3.5.2.3). Catalysed by dihydroorotase: pyrC (SVI_3486).
(4) (S)-Dihydroorotate <=> Orotate. (S)-Dihydroorotate + Fumarate <=> Orotate + Succinate (R01867, EC 1.3.98.1). Catalysed by dihydroorotate dehydrogenase (fumarate): pyrD-2 (SVI_3253). Alternatively: (S)-Dihydroorotate + Quinone <=> Orotate + Hydroquinone (R01868, EC 1.3.5.2). Catalysed by dihydroorotate dehydrogenase: pyrD-1 (SVI_1858).
(5) Orotate + 5-Phospho-alpha-D-ribose 1-diphosphate <=> Orotidine 5'-phosphate. Orotidine 5'-phosphate + Diphosphate <=> Orotate + 5-Phospho-alpha-D-ribose 1-diphosphate (R01870, EC 2.4.2.10). Catalysed by orotate phosphoribosyltransferase: pyrE (SVI_4065).
(6) Orotidine 5'-phosphate <=> UMP. Orotidine 5'-phosphate <=> UMP + CO2 (R00965, EC 4.1.1.23). Catalysed by orotidine-5'-phosphate decarboxylase: pyrF (SVI_2078).
